Path2Models BMID000000140337: Biosynthesis of unsaturated fatty acids
Organism: Paracoccus denitrificans (strain Pd 1222)
10 reactions and 12 genes.
The model assigns no subsystems; reactions are grouped by the KEGG pathway of their KEGG reaction, so a group may be only a fragment of its pathway. Arrows are two-way because the pipeline did not curate directions.

1. R07765, EC 1.3.1.93
   H(+) + NADH(2-) + (2E)-Octadecenoyl-[acp] <=> Octadecanoyl-[acyl-carrier protein] + NAD(+)  (intracellular)
   Genes: Pden_0857 or Pden_1651

2. R07764, EC 4.2.1.134
   H2O + (2E)-Octadecenoyl-[acp] <=> 3-Hydroxyoctadecanoyl-[acp]  (intracellular)
   Genes: Pden_3906

3. R07763, EC 1.1.1.100
   H(+) + 3-Oxostearoyl-[acp] + NADPH <=> 3-Hydroxyoctadecanoyl-[acp] + NADP(+)  (intracellular)
   Genes: Pden_1769 or Pden_2349 or Pden_3419

4. R07759, EC 1.1.1.-, 1.1.1.211, 1.1.1.330
   H(+) + 3-oxooctadecanoyl-CoA(4-) + NADPH <=> 3-hydroxyoctadecanoyl-CoA(4-) + NADP(+)  (intracellular)
   Genes: Pden_1769 or Pden_2349 or Pden_3419

5. R07762, EC 2.3.1.179, 2.3.1.199, 2.3.1.41
   CO(2) + 3-Oxostearoyl-[acp] + holo-[acyl-carrier protein] <=> carboxyacetyl-[acyl-carrier protein] + palmitoyl-[acyl-carrier protein]  (intracellular)
   Genes: Pden_2904 or Pden_1650 or Pden_2438

6. R07951, EC 4.2.1.-
   H2O + (2E,6Z,9Z,12Z,15Z,18Z)-Tetracosahexa-2,6,9,12,15,18-enoyl-CoA <=> (6Z,9Z,12Z,15Z,18Z)-3-Hydroxytetracosapenta-6,9,12,15,18-enoyl-CoA  (intracellular)
   Genes: Pden_2871

7. Oleoyl-CoA hydrolase, EC 3.1.2.-, 3.1.2.2, 3.1.2.20
   H2O + oleoyl-CoA(4-) <=> H(+) + CoA + oleate  (intracellular)
   Genes: Pden_0520

8. Stearoyl-CoA hydrolase, EC 3.1.2.2, 3.1.2.20
   H2O + stearoyl-CoA(4-) <=> H(+) + CoA + stearate  (intracellular)
   Genes: Pden_0520

9. Palmitoyl-CoA hydrolase, EC 3.1.2.2, 3.1.2.22
   H2O + palmitoyl-CoA <=> H(+) + palmitate + CoA  (intracellular)
   Genes: Pden_0520 or Pden_0048

10. R07935, EC 4.2.1.-, 4.2.1.74
   H2O + (2E,6Z,9Z,12Z,15Z,18Z,21Z)-Tetracosahepta-2,6,9,12,15,18,21-enoyl- CoA <=> (6Z,9Z,12Z,15Z,18Z,21Z)-3-Hydroxytetracosahexa-6,9,12,15,18,21- enoyl-CoA  (intracellular)
   Genes: Pden_2871